['Folate cycle'] in an organism or community that the file does not name
Subsystem of Empty model structure (CompBtBs/COBRAxy), a genome-scale metabolic model of an organism or community that the file does not name. It holds 19 reactions and 13 genes.

1. TransportFormate (FORtm)
   formatem [mitochondrium] <=> formatec [cytosol]

2. cMTHFD1 (FTHFLi), EC 6.3.4.3
   ATPc + formatec + THFc => 10formylTHFc + ADPc + Pic  (cytosol)
   Genes: MTHFD1

3. cMTHFD2 (FTHFDH), EC 1.5.1.6
   10formylTHFc + H2Oc + NADPc => CO2c + Hc + NADPHc + THFc  (cytosol)
   Genes: ALDH1L2 or ALDH1L1

4. MTHFR (MTHFR3), EC 1.5.1.20
   2 Hc + 5_10methyleneTHFc + NADPHc => 5methylTHFc + NADPc  (cytosol)
   Genes: MTHFR

5. Dm5methylTHF (5MTHFt)
   5methylTHFc [cytosol] => 5methylTHFx [extracellular]
   Genes: FOLR1 or FOLR3

6. cDHFR2 (DHFR), EC 1.5.1.3
   dihydrofolatec + Hc + NADPHc <=> NADPc + THFc  (cytosol)
   Genes: DHFR

7. cMTHFD3 (MTHFC), EC 1.5.1.15, 3.5.4.9
   10formylTHFc + Hc <=> H2Oc + 5_10methenylTHFc  (cytosol)
   Genes: MTHFD1

8. cMTHFD4 (MTHFD), EC 1.5.1.5
   5_10methenylTHFc + NADPHc => 5_10methyleneTHFc + NADPc  (cytosol)
   Genes: MTHFD1 or MTHFR

9. mlthf Transport (MLTHFtm)
   5_10methyleneTHFc [cytosol] <=> 5_10methyleneTHFm [mitochondrium]

10. mMTHFD3 (MTHFDm), EC 1.5.1.5
   5_10methenylTHFm + NADPHm <=> 5_10methyleneTHFm + NADPm  (mitochondrium)
   Genes: MTHFD2 or MTHFD1

11. cMTHFD5 (MTHFD2i), EC 1.5.1.15
   5_10methenylTHFc + NADHc <=> 5_10methyleneTHFc + NADc  (cytosol)
   Genes: MTHFD2 or MTHFD2L

12. Formimidoyltransferase cyclodeaminase reversible (FTCD), EC 4.3.1.4
   5forthfc + 2 Hc => 5_10methenylTHFc + NH3c  (cytosol)
   Genes: FTCD

13. cDHFR1 (FOLR2), EC 1.5.1.3
   folatec + NADPHc => dihydrofolatec + NADPc  (cytosol)
   Genes: DHFR

14. ExFolate (r0963)
   folatex [extracellular] => folatec [cytosol]
   Genes: FOLR1 or FOLR3 or FOLR2

15. Transport_folate (r0962)
   folatec [cytosol] => folatem [mitochondrium]
   Genes: SLC25A32

16. DHFRL1 DHFR 5 (r0514), EC 1.5.1.3
   folatem + NADPHm => dihydrofolatem + NADPm  (mitochondrium)
   Genes: DHFR

17. DHFRL1 DHFR 6 (DHFRim), EC 1.5.1.3
   dihydrofolatem + Hm + NADPHm => NADPm + THFm  (mitochondrium)
   Genes: DHFR

18. mMTHFD1 (FTHFLmi), EC 6.3.4.3
   ATPm + formatem + THFm => 10formylTHFm + ADPm + Pim  (mitochondrium)
   Genes: MTHFD1 or MTHFD1L

19. mMTHFD2 (MTHFCm), EC 1.5.1.15, 3.5.4.9
   10formylTHFm + Hm <=> H2Om + 5_10methenylTHFm  (mitochondrium)
   Genes: MTHFD2

Genes: MTHFR, FOLR1, FOLR3, SLC25A32, DHFR, MTHFD1, MTHFD1L, MTHFD2, ALDH1L2, ALDH1L1, MTHFD2L, FOLR2, FTCD